A KEGG organism pathway
Organism: Lupinus angustifolius (narrow-leaved blue lupine) (Eukaryotes > Plants > Eudicots > Pea family) (part 1 of 2)
Genes are placed on KEGG's reference pathway by orthology. The organism may not use every step.

## Reaction sequence 1
1) beta-D-Glucose 6-phosphate <=> D-Glucono-1,5-lactone 6-phosphate. beta-D-Glucose 6-phosphate + NADP+ <=> D-Glucono-1,5-lactone 6-phosphate + NADPH + H+ (R02736, EC 1.1.1.363, 1.1.1.49). Catalysed by glucose-6-phosphate 1-dehydrogenase: 109330040, 109336332, 109341762, 109345846, 109354773, 109356564, 109358315. Alternatively: beta-D-Glucose 6-phosphate + NAD+ <=> D-Glucono-1,5-lactone 6-phosphate + NADH + H+ (R10907, EC 1.1.1.363). Catalysed by glucose-6-phosphate 1-dehydrogenase: 109330040, 109336332, 109341762, 109345846, 109354773, 109356564, 109358315.
2) D-Glucono-1,5-lactone 6-phosphate <=> 6-Phospho-D-gluconate. D-Glucono-1,5-lactone 6-phosphate + H2O <=> 6-Phospho-D-gluconate (R02035, EC 3.1.1.31). Catalysed by 6-phosphogluconolactonase: 109327009, 109328204, 109336522, 109355896, 109357517, 109359329.
3) 6-Phospho-D-gluconate <=> D-Ribulose 5-phosphate. 6-Phospho-D-gluconate + NADP+ <=> D-Ribulose 5-phosphate + CO2 + NADPH + H+ (R01528, EC 1.1.1.44). Catalysed by 6-phosphogluconate dehydrogenase: 109330303, 109331614, 109349932, 109354233. Alternatively: 6-Phospho-D-gluconate + NAD+ <=> D-Ribulose 5-phosphate + CO2 + NADH + H+ (R10221, EC 1.1.1.343). Catalysed by 6-phosphogluconate dehydrogenase: 109330303, 109331614, 109349932, 109354233.
4) D-Ribulose 5-phosphate <=> D-Xylulose 5-phosphate (R01529, EC 5.1.3.1). Catalysed by ribulose-phosphate 3-epimerase: 109344285, 109350659, 109357662.
5) From the product of step 3: D-Ribulose 5-phosphate <=> D-Ribose 5-phosphate. D-Ribose 5-phosphate <=> D-Ribulose 5-phosphate (R01056, EC 5.3.1.6). Catalysed by ribose 5-phosphate isomerase A: 109336351, 109345531, 109345766, 109346383, 109354412.
6) D-Ribose 5-phosphate + D-Xylulose 5-phosphate <=> Sedoheptulose 7-phosphate + D-Glyceraldehyde 3-phosphate. Sedoheptulose 7-phosphate + D-Glyceraldehyde 3-phosphate <=> D-Ribose 5-phosphate + D-Xylulose 5-phosphate (R01641, EC 2.2.1.1). Catalysed by transketolase: 109335782, 109354499, 109360342, 109362242.
7) Sedoheptulose 7-phosphate + D-Glyceraldehyde 3-phosphate <=> D-Erythrose 4-phosphate + D-Fructose 6-phosphate (R08575, EC 2.2.1.2). Catalysed by transaldolase: 109329445, 109337122, 109350034, 109361990.
8) D-Erythrose 4-phosphate + D-Xylulose 5-phosphate <=> D-Fructose 6-phosphate + D-Glyceraldehyde 3-phosphate. D-Fructose 6-phosphate + D-Glyceraldehyde 3-phosphate <=> D-Erythrose 4-phosphate + D-Xylulose 5-phosphate (R01067, EC 2.2.1.1). Catalysed by transketolase: 109335782, 109354499, 109360342, 109362242.
9) D-Fructose 6-phosphate <=> alpha-D-Glucose 6-phosphate. alpha-D-Glucose 6-phosphate <=> D-Fructose 6-phosphate (R13199, EC 5.3.1.9). Catalysed by glucose-6-phosphate isomerase: 109327131, 109328408, 109339495.
10) alpha-D-Glucose 6-phosphate <=> beta-D-Glucose 6-phosphate (R02739, EC 5.1.3.15, 5.3.1.9). Catalysed by glucose-6-phosphate 1-epimerase: 109329780, 109333027, 109335102, 109338685, 109340349, 109347180, 109347259, 109348602, 109348697; glucose-6-phosphate isomerase: 109327131, 109328408, 109339495.

## Reaction sequence 2
1) Phosphoenolpyruvate <=> Oxaloacetate. Orthophosphate + Oxaloacetate <=> H2O + Phosphoenolpyruvate + CO2 (R00345, EC 4.1.1.31). Catalysed by phosphoenolpyruvate carboxylase: 109325302, 109334133, 109336179, 109345927, 109348106, 109351866, 109351938, 109355083, 109357617.
2) Oxaloacetate <=> L-Aspartate. L-Aspartate + 2-Oxoglutarate <=> Oxaloacetate + L-Glutamate (R00355, EC 2.6.1.1). Catalysed by aspartate aminotransferase, cytoplasmic: AAT-P1 (109344204); aspartate aminotransferase, mitochondrial: 109325943, 109355154, 109361699.
3) L-Aspartate <=> Oxaloacetate. Reaction R00355 (AAT-P1, 109325943, 109355154, 109361699), as in step 2 of reaction sequence 2.
4) Oxaloacetate <=> (S)-Malate. (S)-Malate + NAD+ <=> Oxaloacetate + NADH + H+ (R00342, EC 1.1.1.37). Catalysed by malate dehydrogenase: 109336136, 109352422, MDH1 (109354253), 109361643; malate dehydrogenase: 109325790, 109331358, 109333497, 109344124, 109348842, 109351934, 109355090, 109362260.
5) (S)-Malate <=> Pyruvate. (S)-Malate + NAD+ <=> Pyruvate + CO2 + NADH + H+ (R00214, EC 1.1.1.39). Catalysed by malate dehydrogenase (decarboxylating): 109340825, 109356956, 109362754.
6) Pyruvate <=> L-Alanine. L-Alanine + 2-Oxoglutarate <=> Pyruvate + L-Glutamate (R00258, EC 2.6.1.2). Catalysed by alanine transaminase: 109345755, 109356595, 109360531; glutamate--glyoxylate aminotransferase: 109331712, 109333110, 109349171.
7) L-Alanine <=> Pyruvate. Reaction R00258 (109345755, 109356595, 109360531, 109331712, 109333110, 109349171), as in step 6 of reaction sequence 2.
8) Pyruvate <=> Phosphoenolpyruvate. ATP + Pyruvate + Orthophosphate <=> AMP + Phosphoenolpyruvate + Diphosphate (R00206, EC 2.7.9.1). Catalysed by pyruvate, orthophosphate dikinase: 109343458.

## Reaction sequence 3
1) Phosphoenolpyruvate <=> Oxaloacetate. Reaction R00345 (109325302, 109334133, 109336179, 109345927, 109348106, 109351866, 109351938, 109355083, 109357617), as in step 1 of reaction sequence 2.
2) Oxaloacetate <=> (S)-Malate. (S)-Malate + NADP+ <=> Oxaloacetate + NADPH + H+ (R00343, EC 1.1.1.82). Catalysed by malate dehydrogenase (NADP+): 109335149, 109346097.
3) (S)-Malate <=> Pyruvate + CO2. (S)-Malate + NADP+ <=> Pyruvate + CO2 + NADPH + H+ (R00216, EC 1.1.1.40). Catalysed by malate dehydrogenase (oxaloacetate-decarboxylating)(NADP+): 109326793, 109331734, 109337747, 109341598, 109342877, 109344226, 109349823, 109358640.
4) Pyruvate <=> Phosphoenolpyruvate. Reaction R00206 (109343458), as in step 8 of reaction sequence 2.

## Reaction sequence 4
1) Nitrate <=> Nitrite. Nitrite + NAD+ + H2O <=> Nitrate + NADH + H+ (R00794, EC 1.7.1.1, 1.7.1.2). Catalysed by nitrate reductase (NAD(P)H): 109328054, 109360020. Alternatively: Nitrite + NADP+ + H2O <=> Nitrate + NADPH + H+ (R00796, EC 1.7.1.2, 1.7.1.3). Catalysed by nitrate reductase (NAD(P)H): 109328054, 109360020.
2) Nitrite <=> Ammonia. Ammonia + 2 H2O + 6 Oxidized ferredoxin <=> Nitrite + 6 Reduced ferredoxin + 6 H+ (R00790, EC 1.7.7.1). Catalysed by ferredoxin-nitrite reductase: 109349441.

## Reaction sequence 5
1) CO2 + D-Ribulose 1,5-bisphosphate <=> 3-Phospho-D-glycerate. D-Ribulose 1,5-bisphosphate + CO2 + H2O <=> 2 3-Phospho-D-glycerate (R00024, EC 4.1.1.39). Catalysed by ribulose-bisphosphate carboxylase small chain: 109337450, 109347075, 109347417, 109353559, 109354318, 109356052, 109360834.
2) 3-Phospho-D-glycerate <=> 3-Phospho-D-glyceroyl phosphate. ATP + 3-Phospho-D-glycerate <=> ADP + 3-Phospho-D-glyceroyl phosphate (R01512, EC 2.7.2.3). Catalysed by phosphoglycerate kinase: 109334704, 109347421, 109347994, 109347997, 109356703.
3) 3-Phospho-D-glyceroyl phosphate <=> D-Glyceraldehyde 3-phosphate. D-Glyceraldehyde 3-phosphate + Orthophosphate + NAD+ <=> 3-Phospho-D-glyceroyl phosphate + NADH + H+ (R01061, EC 1.2.1.12). Catalysed by glyceraldehyde 3-phosphate dehydrogenase (phosphorylating): 109326962, 109340751, 109341513, 109344140, 109347993, 109357807. Alternatively: D-Glyceraldehyde 3-phosphate + Orthophosphate + NADP+ <=> 3-Phospho-D-glyceroyl phosphate + NADPH + H+ (R01063, EC 1.2.1.13). Catalysed by glyceraldehyde-3-phosphate dehydrogenase (NADP+) (phosphorylating): 109335833, 109344011, 109347482, 109352140, 109358522.
4) D-Glyceraldehyde 3-phosphate <=> Glycerone phosphate (R01015, EC 5.3.1.1). Catalysed by triosephosphate isomerase (TIM): 109334613, 109342719, 109351077, 109356080.
5) D-Glyceraldehyde 3-phosphate + Glycerone phosphate <=> D-Fructose 1,6-bisphosphate. D-Fructose 1,6-bisphosphate <=> Glycerone phosphate + D-Glyceraldehyde 3-phosphate (R01068, EC 4.1.2.13). Catalysed by fructose-bisphosphate aldolase, class I: 109325125, 109334555, 109338701, 109341589, 109346369, 109347526, 109348338, 109353231, 109353639, 109355486, 109356866, 109360234.
6) D-Fructose 1,6-bisphosphate <=> D-Fructose 6-phosphate. D-Fructose 1,6-bisphosphate + H2O <=> D-Fructose 6-phosphate + Orthophosphate (R00762, EC 3.1.3.11). Catalysed by fructose-1,6-bisphosphatase I: 109329109, 109332848, 109334324, 109352287, 109360752.
7) D-Fructose 6-phosphate + D-Glyceraldehyde 3-phosphate <=> D-Erythrose 4-phosphate + D-Xylulose 5-phosphate. Reaction R01067 (109335782, 109354499, 109360342, 109362242), as in step 8 of reaction sequence 1.
8) D-Erythrose 4-phosphate + Glycerone phosphate <=> Sedoheptulose 1,7-bisphosphate. Sedoheptulose 1,7-bisphosphate <=> Glycerone phosphate + D-Erythrose 4-phosphate (R01829, EC 4.1.2.13). Catalysed by fructose-bisphosphate aldolase, class I: 109325125, 109334555, 109338701, 109341589, 109346369, 109347526, 109348338, 109353231, 109353639, 109355486, 109356866, 109360234.
9) From the product of step 7: D-Erythrose 4-phosphate + D-Fructose 6-phosphate <=> Sedoheptulose 7-phosphate + D-Glyceraldehyde 3-phosphate. Reaction R08575 (109329445, 109337122, 109350034, 109361990), as in step 7 of reaction sequence 1.
10) From the product of step 8: Sedoheptulose 1,7-bisphosphate <=> Sedoheptulose 7-phosphate. Sedoheptulose 1,7-bisphosphate + H2O <=> Sedoheptulose 7-phosphate + Orthophosphate (R01845, EC 3.1.3.37). Catalysed by sedoheptulose-bisphosphatase: 109345085.
11) Sedoheptulose 7-phosphate + D-Glyceraldehyde 3-phosphate <=> D-Ribose 5-phosphate + D-Xylulose 5-phosphate. Reaction R01641 (109335782, 109354499, 109360342, 109362242), as in step 6 of reaction sequence 1.
12) D-Ribose 5-phosphate <=> D-Ribulose 5-phosphate. Reaction R01056 (109336351, 109345531, 109345766, 109346383, 109354412), as in step 5 of reaction sequence 1.
13) From the product of step 11: D-Xylulose 5-phosphate <=> D-Ribulose 5-phosphate. Reaction R01529 (109344285, 109350659, 109357662), as in step 4 of reaction sequence 1.
14) D-Ribulose 5-phosphate <=> D-Ribulose 1,5-bisphosphate. ATP + D-Ribulose 5-phosphate <=> ADP + D-Ribulose 1,5-bisphosphate (R01523, EC 2.7.1.19). Catalysed by phosphoribulokinase: 109333116, 109349060.

## Further reactions
* Acetyl-CoA <=> Malonyl-CoA. ATP + Acetyl-CoA + HCO3- <=> ADP + Orthophosphate + Malonyl-CoA (R00742, EC 6.4.1.2). Catalysed by acetyl-CoA carboxylase, biotin carboxylase subunit: 109331783, 109349875; acetyl-CoA carboxylase carboxyl transferase subunit alpha: 109325212, 109352622, 109360729; acetyl-CoA carboxylase biotin carboxyl carrier protein: 109340925, 109346928, 109347375, 109354732; acetyl-CoA carboxylase / biotin carboxylase 1: 109326603, 109327982.
* 3-Hydroxypropionyl-CoA <=> Propenoyl-CoA. 3-Hydroxypropionyl-CoA <=> Propenoyl-CoA + H2O (R03045, EC 4.2.1.17). Catalysed by enoyl-CoA hydratase: 109362205.
* Succinate <=> Fumarate. Quinone + Succinate <=> Hydroquinone + Fumarate (R02164, EC 1.3.5.1). Catalysed by succinate dehydrogenase (ubiquinone) flavoprotein subunit: 109331178, 109348686; succinate dehydrogenase (ubiquinone) iron-sulfur subunit: 109350651; succinate dehydrogenase (ubiquinone) cytochrome b560 subunit: 109325326, 109355214, 109355216; succinate dehydrogenase (ubiquinone) subunit 4: 109338822, 109341172.
* Fumarate <=> (S)-Malate. (S)-Malate <=> Fumarate + H2O (R01082, EC 4.2.1.2). Catalysed by fumarate hydratase, class II: 109335258, 109354814.
* Succinate semialdehyde <=> 4-Hydroxybutanoic acid. 4-Hydroxybutanoic acid + NADP+ <=> Succinate semialdehyde + H+ + NADPH (R09281, EC 1.1.1.-). Catalysed by glyoxylate/succinic semialdehyde reductase: 109336899, 109358533, 109359971.
* Crotonoyl-CoA <=> (S)-3-Hydroxybutanoyl-CoA. (S)-3-Hydroxybutanoyl-CoA <=> Crotonoyl-CoA + H2O (R03026, EC 4.2.1.17). Catalysed by enoyl-CoA hydratase: 109362205.
* Acetoacetyl-CoA <=> Acetyl-CoA. 2 Acetyl-CoA <=> CoA + Acetoacetyl-CoA (R00238, EC 2.3.1.9). Catalysed by acetyl-CoA C-acetyltransferase: 109341477, 109357176.
* 2-Oxoglutarate <=> Isocitrate. Isocitrate + NADP+ <=> 2-Oxoglutarate + CO2 + NADPH + H+ (R00267, EC 1.1.1.42). Catalysed by isocitrate dehydrogenase: 109333594, 109335306, 109338455, 109339606, 109354670, 109357486, 109361040.
* Isocitrate <=> cis-Aconitate. Isocitrate <=> cis-Aconitate + H2O (R01900, EC 4.2.1.3). Catalysed by aconitate hydratase: 109325325, 109331209, 109332798, 109348758, 109351770, 109355215, 109358767, 109361374.
* cis-Aconitate <=> Citrate. Citrate <=> cis-Aconitate + H2O (R01325, EC 4.2.1.3). Catalysed by aconitate hydratase: 109325325, 109331209, 109332798, 109348758, 109351770, 109355215, 109358767, 109361374.
* Citrate <=> Acetyl-CoA. ATP + Citrate + CoA <=> ADP + Orthophosphate + Acetyl-CoA + Oxaloacetate (R00352, EC 2.3.3.8). Catalysed by ATP citrate (pro-S)-lyase: 109328946, 109329767, 109331456, 109333252, 109334173, 109334821, 109345545, 109349181.
* Oxaloacetate + Acetyl-CoA <=> Citrate. Citrate + CoA <=> Acetyl-CoA + H2O + Oxaloacetate (R00351, EC 2.3.3.1). Catalysed by citrate synthase: 109334204, 109341848, 109347953, 109360656.
* Isocitrate <=> Oxalosuccinate. Isocitrate + NADP+ <=> Oxalosuccinate + NADPH + H+ (R01899, EC 1.1.1.42). Catalysed by isocitrate dehydrogenase: 109333594, 109335306, 109338455, 109339606, 109354670, 109357486, 109361040.
* Oxalosuccinate <=> 2-Oxoglutarate. Oxalosuccinate <=> 2-Oxoglutarate + CO2 (R00268, EC 1.1.1.42). Catalysed by isocitrate dehydrogenase: 109333594, 109335306, 109338455, 109339606, 109354670, 109357486, 109361040.
* 2-Oxoglutarate <=> L-Glutamate. L-Glutamate + NADP+ + H2O <=> 2-Oxoglutarate + Ammonia + NADPH + H+ (R00248, EC 1.4.1.3, 1.4.1.4). Catalysed by glutamate dehydrogenase (NAD(P)+): 109327535, 109330667, 109331273, 109333097, 109336376, 109341063, 109348881, 109358706; glutamate dehydrogenase (NADP+): 109333675.
* Glycine <=> L-Serine. 5,10-Methylenetetrahydrofolate + Glycine + H2O <=> Tetrahydrofolate + L-Serine (R00945, EC 2.1.2.1). Catalysed by glycine hydroxymethyltransferase: 109327876, 109328398, 109330197, 109331105, 109333225, 109334475, 109341229, 109344298, 109344575, 109349217, 109350395, 109360987, 109362533.
* L-Serine <=> Hydroxypyruvate. L-Serine + Glyoxylate <=> Hydroxypyruvate + Glycine (R00588, EC 2.6.1.45). Catalysed by alanine-glyoxylate transaminase / serine-glyoxylate transaminase / serine-pyruvate transaminase: 109356837, 109358614, 109359618.
* Hydroxypyruvate <=> D-Glycerate. D-Glycerate + NAD+ <=> Hydroxypyruvate + NADH + H+ (R01388, EC 1.1.1.29, 1.1.1.81). Catalysed by glycerate dehydrogenase: 109336198, 109346563, 109354512; glyoxylate/hydroxypyruvate reductase: 109350575.
* 2-Phospho-D-glycerate <=> Phosphoenolpyruvate. 2-Phospho-D-glycerate <=> Phosphoenolpyruvate + H2O (R00658, EC 4.2.1.11). Catalysed by enolase 1/2/3: 109328491, 109334714, 109342142, 109348346, 109352080, 109354891, 109355866.
* 5-Carboxy-2-pentenoyl-CoA <=> (3S)-3-Hydroxyadipyl-CoA. 5-Carboxy-2-pentenoyl-CoA + H2O <=> (3S)-3-Hydroxyadipyl-CoA (R06942, EC 4.2.1.17). Catalysed by enoyl-CoA hydratase: 109362205.
* (3S)-3-Hydroxyadipyl-CoA <=> 3-Oxoadipyl-CoA. (3S)-3-Hydroxyadipyl-CoA + NAD+ <=> 3-Oxoadipyl-CoA + NADH + H+ (R06941, EC 1.1.1.157). Catalysed by 3-hydroxybutyryl-CoA dehydrogenase: 109351921.
* Acetate <=> Acetyl-CoA. ATP + Acetate + CoA <=> AMP + Diphosphate + Acetyl-CoA (R00235, EC 6.2.1.1). Catalysed by acetyl-CoA synthetase: 109335386, 109340881, 109340884; acetate/butyrate---CoA ligase: 109330118, 109363067.
* Formate + Tetrahydrofolate <=> 10-Formyltetrahydrofolate. Tetrahydrofolate + Formate + ATP <=> ADP + Orthophosphate + 10-Formyltetrahydrofolate (R00943, EC 6.3.4.3). Catalysed by formate--tetrahydrofolate ligase: 109335783, 109346515.
* 5,10-Methylenetetrahydrofolate <=> 5-Methyltetrahydrofolate. 5-Methyltetrahydrofolate + NAD+ <=> 5,10-Methylenetetrahydrofolate + NADH + H+ (R07168, EC 1.5.1.54). Catalysed by methylenetetrahydrofolate reductase (NADH): 109325587, 109352402.
* (2R)-3-Sulfolactate <=> 3-Sulfopyruvate. (2R)-3-Sulfolactate + NAD+ <=> 3-Sulfopyruvate + NADH + H+ (R07136, EC 1.1.1.37). Catalysed by malate dehydrogenase: 109336136, 109352422, MDH1, 109361643; malate dehydrogenase: 109325790, 109331358, 109333497, 109344124, 109348842, 109351934, 109355090, 109362260.
* L-Aspartate <=> 4-Phospho-L-aspartate. ATP + L-Aspartate <=> ADP + 4-Phospho-L-aspartate (R00480, EC 2.7.2.4). Catalysed by aspartate kinase: 109335727, 109338151, 109347487; bifunctional aspartokinase / homoserine dehydrogenase 1: 109339618, 109340376.
* 4-Phospho-L-aspartate <=> L-Aspartate 4-semialdehyde. L-Aspartate 4-semialdehyde + Orthophosphate + NADP+ <=> 4-Phospho-L-aspartate + NADPH + H+ (R02291, EC 1.2.1.11). Catalysed by aspartate-semialdehyde dehydrogenase: 109330580, 109333390, 109349721.
* 3-Oxopropanoate <=> Acetyl-CoA. 3-Oxopropanoate + CoA + NAD+ <=> Acetyl-CoA + CO2 + NADH + H+ (R00705, EC 1.2.1.18, 1.2.1.27). Catalysed by malonate-semialdehyde dehydrogenase (acetylating) / methylmalonate-semialdehyde dehydrogenase: 109332014, 109333067.
* 3-Oxopropanoate <=> Acetyl-CoA. 3-Oxopropanoate + CoA + NADP+ <=> Acetyl-CoA + CO2 + NADPH + H+ (R00706, EC 1.2.1.18). Catalysed by malonate-semialdehyde dehydrogenase (acetylating) / methylmalonate-semialdehyde dehydrogenase: 109332014, 109333067.
* D-Fructose 6-phosphate <=> D-Fructose 1,6-bisphosphate. ATP + D-Fructose 6-phosphate <=> ADP + D-Fructose 1,6-bisphosphate (R00756, EC 2.7.1.11). Catalysed by 6-phosphofructokinase 1: 109327047, 109332368, 109332882, 109336022, 109342712, 109344230, 109349157, 109358906.
* Oxaloacetate <=> Phosphoenolpyruvate. ATP + Oxaloacetate <=> ADP + Phosphoenolpyruvate + CO2 (R00341, EC 4.1.1.49). Catalysed by phosphoenolpyruvate carboxykinase (ATP): 109328764, 109330583, 109332315, 109349107, 109350533.
* Sulfate <=> Adenylyl sulfate. ATP + Sulfate <=> Diphosphate + Adenylyl sulfate (R00529, EC 2.7.7.4). Catalysed by 3'-phosphoadenosine 5'-phosphosulfate synthase: 109335378, 109335629, 109336599, 109346827, 109347397, 109354882.
* Adenylyl sulfate <=> 3'-Phosphoadenylyl sulfate. ATP + Adenylyl sulfate <=> ADP + 3'-Phosphoadenylyl sulfate (R00509, EC 2.7.1.25). Catalysed by adenylylsulfate kinase: 109331164, 109332599, 109338069, 109341291, 109353516; 3'-phosphoadenosine 5'-phosphosulfate synthase: 109335378, 109335629, 109336599, 109346827, 109347397, 109354882.
* Sulfite <=> Hydrogen sulfide. Hydrogen sulfide + 6 Oxidized ferredoxin + 3 H2O <=> Sulfite + 6 Reduced ferredoxin + 6 H+ (R00859, EC 1.8.7.1). Catalysed by sulfite reductase (ferredoxin): 109324996, 109353154.
* Acetaldehyde <=> Acetate. Acetaldehyde + NAD+ + H2O <=> Acetate + NADH + H+ (R00710, EC 1.2.1.3). Catalysed by aldehyde dehydrogenase (NAD+): 109327179, 109327180, 109331610, 109332944, 109333428, 109337765, 109343374, 109350163, 109351565, 109357703, 109360260, 109362731; aldehyde dehydrogenase family 7 member A1: 109326919.
* Glycolate <=> Glyoxylate. Glycolate + NADP+ <=> Glyoxylate + NADPH + H+ (R00465, EC 1.1.1.79). Catalysed by glyoxylate/hydroxypyruvate reductase: 109350575; glyoxylate/succinic semialdehyde reductase: 109336899, 109358533, 109359971.
* Glycolate <=> Glyoxylate. Glycolate + Oxygen <=> Glyoxylate + Hydrogen peroxide (R00475, EC 1.1.3.15). Catalysed by (S)-2-hydroxy-acid oxidase: 109348048, 109349695, 109357293.
* Glycolate <=> Glyoxylate. Glycolate + NAD+ <=> Glyoxylate + NADH + H+ (R00717, EC 1.1.1.29). Catalysed by glycerate dehydrogenase: 109336198, 109346563, 109354512.
* 3-Hydroxypropanoate <=> 3-Oxopropanoate. 3-Hydroxypropanoate + NAD+ <=> 3-Oxopropanoate + NADH + H+ (R01608, EC 1.1.1.59). Catalysed by 3-hydroxyisobutyrate/3-hydroxypropionate dehydrogenase: 109334356.
* Succinate <=> Succinyl-CoA. ITP + Succinate + CoA <=> IDP + Orthophosphate + Succinyl-CoA (R00727, EC 6.2.1.4). Catalysed by succinyl-CoA synthetase alpha subunit: 109341281, 109343110, 109358229; succinyl-CoA synthetase beta subunit: 109336479, 109339952, 109359237.
* Fumarate + Acetoacetate <=> 4-Fumarylacetoacetate. Acetoacetate + Fumarate <=> 4-Fumarylacetoacetate + H2O (R01364, EC 3.7.1.2). Catalysed by fumarylacetoacetase: 109345439.
* (S)-Malate <=> Glyoxylate. (S)-Malate + CoA <=> Acetyl-CoA + H2O + Glyoxylate (R00472, EC 2.3.3.9). Catalysed by malate synthase: 109361973.
* Pyruvate <=> Phosphoenolpyruvate. ATP + Pyruvate <=> ADP + Phosphoenolpyruvate (R00200, EC 2.7.1.40). Catalysed by pyruvate kinase: 109325644, 109326850, 109328307, 109331213, 109331600, 109333019, 109335786, 109338256, 109338628, 109341014, 109346076, 109346173, 109347247, 109348858, 109349514, 109352275, 109354492, 109354611, 109355929.
* Pyruvate <=> Acetyl-CoA. Pyruvate + CoA + NAD+ <=> Acetyl-CoA + CO2 + NADH + H+ (R00209, EC 1.2.1.104). Catalysed by pyruvate dehydrogenase E1 component subunit alpha: 109331926, 109333069, 109338412, 109349233, 109360637; pyruvate dehydrogenase E1 component subunit beta: 109330207, 109338140, 109349779, 109359877, 109362719; dihydrolipoyl dehydrogenase: 109329783, 109356808, 109362509, 109362779; pyruvate dehydrogenase E2 component (dihydrolipoyllysine-residue acetyltransferase): 109334152, 109336031, 109336395, 109337538, 109347871, 109360963, 109360965.
* (S)-3-Hydroxybutanoyl-CoA <=> Acetoacetyl-CoA. (S)-3-Hydroxybutanoyl-CoA + NADP+ <=> Acetoacetyl-CoA + NADPH + H+ (R01976, EC 1.1.1.157). Catalysed by 3-hydroxybutyryl-CoA dehydrogenase: 109351921.
* L-Glutamate <=> L-Glutamine. 2 L-Glutamate + 2 Oxidized ferredoxin <=> L-Glutamine + 2-Oxoglutarate + 2 Reduced ferredoxin + 2 H+ (R00021, EC 1.4.7.1). Catalysed by glutamate synthase (ferredoxin): 109343289.
* L-Glutamate <=> L-Glutamine. 2 L-Glutamate + NAD+ <=> L-Glutamine + 2-Oxoglutarate + NADH + H+ (R00093, EC 1.4.1.14). Catalysed by glutamate synthase (NADH): 109326556.
* L-Glutamate <=> 2-Oxoglutarate. L-Glutamate + NAD+ + H2O <=> 2-Oxoglutarate + Ammonia + NADH + H+ (R00243, EC 1.4.1.3). Catalysed by glutamate dehydrogenase (NAD(P)+): 109327535, 109330667, 109331273, 109333097, 109336376, 109341063, 109348881, 109358706.
* 2-Oxoglutarate <=> Succinyl-CoA. 2-Oxoglutarate + CoA + NAD+ <=> Succinyl-CoA + CO2 + NADH + H+ (R08549, EC 1.2.1.105). Catalysed by 2-oxoglutarate dehydrogenase E1 component: 109329960, 109354219, 109356489, 109357133; dihydrolipoyl dehydrogenase: 109329783, 109356808, 109362509, 109362779; 2-oxoglutarate dehydrogenase E2 component (dihydrolipoamide succinyltransferase): 109342075, 109357246, 109360973.
* L-Glutamate <=> 4-Aminobutanoate. L-Glutamate <=> 4-Aminobutanoate + CO2 (R00261, EC 4.1.1.15). Catalysed by glutamate decarboxylase: 109329984, 109339648, 109343088, 109345149, 109361610.
* 4-Aminobutanoate <=> Succinate semialdehyde. 4-Aminobutanoate + Pyruvate <=> Succinate semialdehyde + L-Alanine (R10178, EC 2.6.1.96). Catalysed by 4-aminobutyrate---pyruvate transaminase: 109325764, 109354047, 109355542.
* L-Glutamate <=> L-Glutamyl-tRNA(Glu). tRNA(Glu) + L-Glutamate + ATP <=> L-Glutamyl-tRNA(Glu) + Diphosphate + AMP (R05578, EC 6.1.1.17). Catalysed by glutamyl-tRNA synthetase: 109335758, 109352113, 109354339, 109362187.

The pathway described above: Microbial metabolism in diverse environments - Lupinus angustifolius (narrow-leaved blue lupine)
KEGG pathway lang01120
Class: Pathway map
